Path2Models BMID000000140793: Carbon fixation pathways in prokaryotes
Organism: Methylibium petroleiphilum (strain PM1)
36 reactions and 95 genes.
The model assigns no subsystems; reactions are grouped by the KEGG pathway of their KEGG reaction, so a group may be only a fragment of its pathway. Arrows are two-way because the pipeline did not curate directions.

1. Succinate:CoA ligase (ADP-forming) (MNXR4958_i), EC 6.2.1.4, 6.2.1.5
   ADP + phosphate + succinyl-CoA(5-) <-> CoA + succinate(2-) + ATP  (intracellular)
   Genes: Mpe_A0071 or Mpe_A0072

2. Succinate:(acceptor) oxidoreductase (MNXR55430_i), EC 1.3.5.1, 1.3.99.1
   H(+) + succinate(2-) + FAD <-> H(+) + FADH2 + fumarate(2-)  (intracellular)
   Genes: Mpe_A2167 or Mpe_A2168 or Mpe_A2169 or Mpe_A2170

3. (S)-malate hydro-lyase (fumarate-forming) (MNXR2338_i), EC 4.2.1.2
   H2O + fumarate(2-) <-> (S)-malate  (intracellular)
   Genes: Mpe_A1382 or Mpe_A3332 or MetaCyc_GHBE_1402_MONOMER or MetaCyc_GHBE_3371_MONOMER

4. (S)-malate:NAD+ oxidoreductase (MNXR3464_i), EC 1.1.1.299, 1.1.1.37, 1.1.1.38
   H(+) + NADH(2-) + oxaloacetate <-> NAD(+) + (S)-malate  (intracellular)
   Genes: Mpe_A2172 or Mpe_B0497 or MetaCyc_GHBE_4396_MONOMER or MetaCyc_GHBE_2201_MONOMER

5. succinyl-CoA:malate CoA-transferase (MNXR14596_i), EC 2.8.3.-
   succinyl-CoA(5-) + (S)-malate <-> (S)-malyl-CoA + succinate(2-)  (intracellular)
   Genes: Mpe_A3256 or Mpe_A3257 or Mpe_A0071 or Mpe_A0072

6. (3S)-3-carboxy-3-hydroxypropanoyl-CoA glyoxylate-lyase (acetyl-CoA-forming) (MNXR7109_i), EC 4.1.3.24
   acetyl-CoA(4-) + glyoxylate <-> (S)-malyl-CoA  (intracellular)
   Genes: Mpe_A3254 or MetaCyc_GHBE_3292_MONOMER

7. (S)-3-Hydroxybutanoyl-CoA:NAD+ oxidoreductase (MNXR2899_i), EC 1.1.1.157, 1.1.1.211, 1.1.1.35
   H(+) + NADH(2-) + acetoacetyl-CoA(4-) <-> (S)-3-hydroxybutanoyl-CoA(4-) + NAD(+)  (intracellular)
   Genes: Mpe_A0417 or Mpe_A1775 or Mpe_A0880 or Mpe_A0900 or Mpe_B0547

8. (S)-3-Hydroxybutanoyl-CoA hydro-lyase (MNXR1863_i), EC 4.2.1.-, 4.2.1.116, 4.2.1.17, 4.2.1.55
   H2O + crotonoyl-CoA(4-) <-> (S)-3-hydroxybutanoyl-CoA(4-)  (intracellular)
   Genes: Mpe_A0597 or Mpe_A2659 or MetaCyc_GHBE_3723_MONOMER

9. 5-methyltetrahydrofolate:NAD+ oxidoreductase (MNXR3644_i), EC 1.5.1.20
   H(+) + NADH(2-) + (6R)-5,10-methylenetetrahydrofolate <-> 5-methyltetrahydrofolate(2-) + NAD(+)  (intracellular)
   Genes: Mpe_A3288 or MetaCyc_GHBE_3326_MONOMER

10. isocitrate hydro-lyase (cis-aconitate-forming) (MNXR30609_i), EC 4.2.1.3
   H2O + cis-aconitate(3-) <-> isocitrate(3-)  (intracellular)
   Genes: Mpe_A1358 or Mpe_A1363

11. Isocitrate:NADP+ oxidoreductase (decarboxylating) (MNXR31729_i), EC 1.1.1.42
   CO(2) + 2-oxoglutarate + NADPH <-> NADP(+) + isocitrate(3-)  (intracellular)
   Genes: Mpe_A2468

12. 3-oxopropanoate:NADP+ oxidoreductase (CoA-malonylating) (MNXR8994_i), EC 1.2.1.-, 1.2.1.18, 1.2.1.75
   H(+) + malonyl-CoA(5-) + NADPH <-> CoA + 3-oxopropanoate + NADP(+)  (intracellular)
   Genes: Mpe_A3524

13. 3-hydroxypropionate:NADP+ oxidoreductase (MNXR8993_i), EC 1.1.1.-, 1.1.1.298
   H(+) + 3-oxopropanoate + NADPH <-> NADP(+) + 3-hydroxypropanoate  (intracellular)

14. 5,10-methylenetetrahydrofolate:NADP+ oxidoreductase (MNXR3642_i), EC 1.5.1.5
   (6R)-5,10-methylenetetrahydrofolate + NADP(+) <-> (6R)-5,10-methenyltetrahydrofolate + NADPH  (intracellular)
   Genes: Mpe_A2131 or MetaCyc_GHBE_2639_MONOMER or MetaCyc_GHBE_3297_MONOMER

15. 5,10-Methenyltetrahydrofolate 5-hydrolase (decyclizing) (MNXR3641_i), EC 3.5.4.9, 6.3.4.3
   H2O + (6R)-5,10-methenyltetrahydrofolate <-> H(+) + 10-formyltetrahydrofolate(2-)  (intracellular)
   Genes: Mpe_A2131 or MetaCyc_GHBE_2157_MONOMER

16. Formate:tetrahydrofolate ligase (ADP-forming) (MNXR2319_i), EC 3.5.4.9, 6.3.4.3
   ATP + formate + (6S)-5,6,7,8-tetrahydrofolate <-> 10-formyltetrahydrofolate(2-) + ADP + phosphate  (intracellular)
   Genes: Mpe_A3264 or Mpe_A0485 or Mpe_A2638 or MetaCyc_GHBE_3302_MONOMER

17. formate:NADP+ oxidoreductase (MNXR6148_i), EC 1.2.1.2, 1.2.1.43
   formate + NADP(+) <-> CO(2) + NADPH  (intracellular)
   Genes: Mpe_A0337 or Mpe_A1170 or Mpe_A1171 or Mpe_A1173 or Mpe_A3708 or Mpe_A3709 or Mpe_A3710 or Mpe_A3712 or MetaCyc_GHBE_3756_MONOMER

18. phosphate:oxaloacetate carboxy-lyase (adding phosphate;phosphoenolpyruvate-forming) (MNXR4381_i), EC 4.1.1.31
   H(+) + oxaloacetate + phosphate <-> CO(2) + H2O + phosphoenolpyruvate  (intracellular)
   Genes: Mpe_A3003 or Mpe_A3255 or Mpe_A3705

19. pyruvate:ferredoxin 2-oxidoreductase (CoA-acetylating) (MNXR56605_i), EC 1.2.7.-, 1.2.7.1
   H(+) + CO(2) + reduced ferredoxin + acetyl-CoA(4-) <-> CoA + oxidized ferredoxin + pyruvate  (intracellular)
   Genes: Mpe_A0874 or Mpe_A1600 or Mpe_A1601 or Mpe_A1602 or Mpe_A2010 or Mpe_A2126 or Mpe_A2127 or Mpe_A2128 or Mpe_A2524

20. 2-oxoglutarate:ferredoxin oxidoreductase (decarboxylating) (MNXR3972_i), EC 1.2.7.3
   2 H(+) + CO(2) + 2 reduced ferredoxin + succinyl-CoA(5-) <-> CoA + 2 oxidized ferredoxin + 2-oxoglutarate  (intracellular)
   Genes: Mpe_A2010 or Mpe_A2012 or Mpe_A2013 or Mpe_A2126 or Mpe_A2524

21. ATP:pyruvate,phosphate phosphotransferase (MNXR4389_i), EC 2.7.9.1
   pyruvate + ATP + phosphate <-> H(+) + diphosphate(3-) + AMP + phosphoenolpyruvate  (intracellular)
   Genes: Mpe_B0506 or Mpe_B0560 or MetaCyc_GHBE_4405_MONOMER or MetaCyc_GHBE_4459_MONOMER

22. ATP:pyruvate,water phosphotransferase (MNXR4414_i), EC 2.7.9.2
   H2O + pyruvate + ATP <-> 2 H(+) + AMP + phosphoenolpyruvate + phosphate  (intracellular)
   Genes: Mpe_A1521 or Mpe_A0290 or MetaCyc_GHBE_1543_MONOMER

23. Acetate:CoA ligase (AMP-forming) (MNXR453_i), EC 6.2.1.1
   diphosphate(3-) + AMP + acetyl-CoA(4-) <-> CoA + acetate + ATP  (intracellular)
   Genes: Mpe_A0343 or Mpe_A1385 or MetaCyc_GHBE_349_MONOMER or MetaCyc_GHBE_1405_MONOMER

24. ATP:acetate phosphotransferase (MNXR390_i), EC 2.7.2.1, 2.7.2.15
   acetyl phosphate(2-) + ADP <-> acetate + ATP  (intracellular)

25. (3S)-citramalyl-CoA pyruvate-lyase (acetyl-CoA-forming) (MNXR1173_i), EC 4.1.3.22, 4.1.3.24, 4.1.3.25
   acetyl-CoA(4-) + pyruvate <-> (3S)-citramalyl-CoA(5-)  (intracellular)
   Genes: Mpe_A3254

26. Pyruvate:carbon-dioxide ligase (ADP-forming) (MNXR4112_i), EC 6.4.1.1
   pyruvate + ATP + bicarbonate <-> H(+) + oxaloacetate + ADP + phosphate  (intracellular)

27. acetyl-CoA:oxaloacetate C-acetyltransferase [(pro-S)-carboxymethyl-forming, ADP-phosphorylating] (MNXR389_i), EC 2.3.3.8, 4.1.3.6
   CoA + citrate + ATP <-> acetyl-CoA(4-) + oxaloacetate + ADP + phosphate  (intracellular)
   Genes: Mpe_A2165 or Mpe_A2173

28. Acetyl-CoA:acetyl-CoA C-acetyltransferase (MNXR341_i), EC 2.3.1.16, 2.3.1.9
   CoA + acetoacetyl-CoA(4-) <-> 2 acetyl-CoA(4-)  (intracellular)
   Genes: Mpe_A1536 or Mpe_A1776 or Mpe_A1869 or Mpe_A3367

29. Acetyl-CoA:carbon-dioxide ligase (ADP-forming) (MNXR358_i), EC 6.4.1.2
   H(+) + malonyl-CoA(5-) + ADP + phosphate <-> acetyl-CoA(4-) + ATP + bicarbonate  (intracellular)
   Genes: Mpe_A2155 or Mpe_A2454 or Mpe_A3206 or Mpe_A3207

30. Propanoyl-CoA:carbon-dioxide ligase (ADP-forming) (MNXR4384_i), EC 6.4.1.3
   H(+) + (S)-methylmalonyl-CoA(5-) + ADP + phosphate <-> ATP + bicarbonate + propionyl-CoA(4-)  (intracellular)
   Genes: Mpe_A1016 or Mpe_A1017

31. L-erythro-3-Methylmalyl-CoA glyoxylate-lyase (propanoyl-CoA-forming) (MNXR14704_i), EC 4.1.3.24
   glyoxylate + propionyl-CoA(4-) <-> (2R,3S)-β-methylmalyl-CoA  (intracellular)
   Genes: Mpe_A3254

32. acetyl-CoA:phosphate acetyltransferase (MNXR4502_i), EC 2.3.1.8
   CoA + acetyl phosphate(2-) <-> acetyl-CoA(4-) + phosphate  (intracellular)
   Genes: MetaCyc_GHBE_207_MONOMER

33. citrate hydro-lyase (cis-aconitate-forming) (MNXR443_i), EC 4.2.1.3, 4.2.1.4
   H2O + cis-aconitate(3-) <-> citrate  (intracellular)
   Genes: Mpe_A1358 or Mpe_A1363 or MetaCyc_GHBE_1376_MONOMER or MetaCyc_GHBE_1381_MONOMER

34. (R)-Methylmalonyl-CoA CoA-carbonylmutase (MNXR3604_i), EC 5.4.99.2
   succinyl-CoA(5-) <-> (R)-methylmalonyl-CoA(5-)  (intracellular)
   Genes: Mpe_A0903 or Mpe_A1014 or Mpe_B0538 or Mpe_B0541

35. 3-Hydroxypropionyl-CoA hydro-lyase (MNXR4458_i), EC 4.2.1.116, 4.2.1.17
   H2O + acryloyl-CoA(4-) <-> 3-hydroxypropanoyl-CoA(4-)  (intracellular)
   Genes: Mpe_A0597 or MetaCyc_GHBE_605_MONOMER

36. Vinylacetyl-CoA delta3-delta2-isomerase (MNXR6253_i), EC 5.3.3.3
   crotonoyl-CoA(4-) <-> vinylacetyl-CoA(4-)  (intracellular)
   Genes: MetaCyc_GHBE_2548_MONOMER

Genes: Mpe_A0343, Mpe_A1385, MetaCyc_GHBE_349_MONOMER, MetaCyc_GHBE_1405_MONOMER, Mpe_A0071, Mpe_A0072, Mpe_A1382, Mpe_A3332, MetaCyc_GHBE_1402_MONOMER, MetaCyc_GHBE_3371_MONOMER, Mpe_A1358, Mpe_A1363, MetaCyc_GHBE_1376_MONOMER, MetaCyc_GHBE_1381_MONOMER, Mpe_A2172, Mpe_B0497, MetaCyc_GHBE_4396_MONOMER, MetaCyc_GHBE_2201_MONOMER, Mpe_A0417, Mpe_A1775, Mpe_A0880, Mpe_A0900, Mpe_B0547, Mpe_A0597, Mpe_A2659, MetaCyc_GHBE_3723_MONOMER, Mpe_A1536, Mpe_A1776, Mpe_A1869, Mpe_A3367, Mpe_A0903, Mpe_A1014, Mpe_B0538, Mpe_B0541, Mpe_A1016, Mpe_A1017, MetaCyc_GHBE_605_MONOMER, Mpe_A2468, Mpe_A3003, Mpe_A3255, Mpe_A3705, Mpe_B0506, Mpe_B0560, MetaCyc_GHBE_4405_MONOMER, MetaCyc_GHBE_4459_MONOMER, Mpe_A1521, Mpe_A0290, MetaCyc_GHBE_1543_MONOMER, Mpe_A2155, Mpe_A2454, Mpe_A3206, Mpe_A3207, Mpe_A3254, MetaCyc_GHBE_3292_MONOMER, Mpe_A3524, Mpe_A2167, Mpe_A2168, Mpe_A2169, Mpe_A2170, Mpe_A3288, MetaCyc_GHBE_3326_MONOMER, Mpe_A2131, MetaCyc_GHBE_2157_MONOMER, MetaCyc_GHBE_2639_MONOMER, MetaCyc_GHBE_3297_MONOMER, Mpe_A3264, Mpe_A0485, Mpe_A2638, MetaCyc_GHBE_3302_MONOMER, Mpe_A0874, Mpe_A1600, Mpe_A1601, Mpe_A1602, Mpe_A2010, Mpe_A2126, Mpe_A2127, Mpe_A2128, Mpe_A2524, Mpe_A2165, Mpe_A2173, Mpe_A2012, Mpe_A2013, Mpe_A3256, Mpe_A3257, Mpe_A0337, Mpe_A1170, Mpe_A1171, Mpe_A1173, Mpe_A3708, Mpe_A3709, Mpe_A3710, Mpe_A3712, MetaCyc_GHBE_3756_MONOMER, MetaCyc_GHBE_2548_MONOMER, MetaCyc_GHBE_207_MONOMER